Cationic antimicrobial peptide (CAMP) resistance - Salmonella enterica subsp. enterica serovar Enteritidis OLF-SE1-1019-1
KEGG pathway senl01503
Organism: Salmonella enterica subsp. enterica serovar Enteritidis OLF-SE1-1019-1 (Prokaryotes > Bacteria > Enterobacteria > Salmonella)
Projected from a reference pathway through KEGG orthologs, so not all of it need apply to this organism.
Class: Human Diseases > Drug resistance: antimicrobial

[Interactions and regulation (reference wiring, genes placed by orthology)]
  C18G peptide activates IY59_09680 [phoQ].
  IY59_09680 [phoQ] activates IY59_09675 [phoP].
  IY59_09675 [phoP] induces expression of pagP, IY59_11845 [arnB], IY59_11850 [arnC], IY59_11855 [arnA], IY59_11860 [arnD], arnT, IY59_11870 [arnE], IY59_11875 [arnF] and IY59_11880 [pmrD].
  IY59_11880 [pmrD] activates IY59_21525 [basR].
  IY59_21525 [basR] induces expression of IY59_11845 [arnB], IY59_11850 [arnC], IY59_11855 [arnA], IY59_11860 [arnD], arnT, IY59_11870 [arnE], IY59_11875 [arnF] and IY59_21530 [eptA].
  IY59_21520 [basS] activates IY59_21525 [basR].
  C18G peptide inhibits IY59_12380 [pgtE].
  IY59_07085 [sapA] binds IY59_07080 [sapB].
  IY59_07070 [sapD] binds IY59_07080 [sapB].
  IY59_07065 [sapF] binds IY59_07075 [sapC].
  IY59_01255 [cutF] activates cpxA.
  cpxA activates IY59_20395 [cpxR].
  IY59_20395 [cpxR] induces expression of amiC/IY59_12675 [amiABC]/IY59_21865 [amiABC], IY59_04125 [ldtA_B_C_E] group (IY59_04125 [ldtA_B_C_E], IY59_08845 [ldtA_B_C_E], IY59_09755 [ldtA_B_C_E], IY59_10455 [ldtA_B_C_E]), IY59_01090 [degP], IY59_20065 [dsbA], IY59_17460 [PPIA] and IY59_08105 [marA].
  IY59_08105 [marA] induces expression of IY59_02380 [acrA], IY59_02375 [acrB] and IY59_16010 [tolC].
  IY59_02380 [acrA] binds IY59_02375 [acrB].
  The complex of IY59_02380 [acrA] + IY59_02375 [acrB] binds IY59_16010 [tolC].
  IY59_01190 [lpxA] activates KDO2-lipid A.

[Genes]
  IY59_01190: UDP-N-acetylglucosamine acyltransferase [K00677; EC 2.3.1.129]
  IY59_12675: N-acetylmuramoyl-l-alanine amidase I [K01448; EC 3.5.1.28]
  amiC (IY59_15000): N-acetylmuramoyl-L-alanine amidase [K01448; EC 3.5.1.28]
  IY59_21865: N-acetylmuramoyl-l-alanine amidase II [K01448; EC 3.5.1.28]
  IY59_02380: multidrug transporter [K03585]
  IY59_20065: protein disulfide isomerase [K03673; EC 1.8.4.15]
  IY59_21530: hydrolase [K03760; EC 2.7.8.43]
  IY59_17460: peptidylprolyl isomerase [K03767; EC 5.2.1.8]
  IY59_01090: serine endoprotease [K04771; EC 3.4.21.107]
  IY59_01255: copper homeostasis protein (lipoprotein) [K06079]
  arnT (IY59_11865): 4-amino-4-deoxy-L-arabinose transferase [K07264; EC 2.4.2.43]
  IY59_09680: sensor protein PhoQ [K07637; EC 2.7.13.3]
  cpxA (IY59_20390): two-component sensor protein [K07640; EC 2.7.13.3]
  IY59_21520: sensor protein BasS/PmrB [K07643; EC 2.7.13.3]
  IY59_09675: two-component system, OmpR family, response regulator PhoP [K07660]
  IY59_20395: two-component system, OmpR family, response regulator CpxR [K07662]
  IY59_21525: two-component system, OmpR family, response regulator BasR [K07771]
  IY59_11845: UDP-4-amino-4-deoxy-L-arabinose-oxoglutarate aminotransferase [K07806; EC 2.6.1.87]
  IY59_12380: outer membrane protease [K08477; EC 3.4.21.-]
  IY59_11855: UDP-4-amino-4-deoxy-L-arabinose formyltransferase [K10011; EC 2.1.2.13, 1.1.1.305]
  IY59_11850: UDP phosphate 4-deoxy-4-formamido-L-arabinose transferase [K10012; EC 2.4.2.53]
  IY59_16010: membrane protein [K12340]
  IY59_11870: 4-amino-4-deoxy-L-arabinose-phospho-UDP flippase [K12962]
  IY59_11875: undecaprenyl phosphate-alpha-L-ara4N flippase subunit ArnF [K12963]
  pagP (IY59_03105): phospholipid:lipid A palmitoyltransferase [K12973; EC 2.3.1.251]
  IY59_18290: phosphoethanolamine transferase [K12975; EC 2.7.8.42]
  IY59_11860: undecaprenyl phosphate-alpha-L-ara4FN deformylase [K13014; EC 3.5.1.-]
  IY59_08105: AraC family transcriptional regulator, mar-sox-rob regulon activator [K13632]
  IY59_02375: multidrug transporter [K18138]
  IY59_07085: peptide ABC transporter substrate-binding protein [K19226]
  IY59_07080: peptide ABC transporter permease [K19227]
  IY59_07075: peptide ABC transporter permease [K19228]
  IY59_07070: peptide ABC transporter ATP-binding protein [K19229]
  IY59_07065: peptide ABC transporter ATP-binding protein [K19230]
  IY59_04125: L,D-transpeptidase [K19236]
  IY59_08845: murein L,D-transpeptidase [K19236]
  IY59_09755: peptigoglycan-binding protein LysM [K19236]
  IY59_10455: L,D-transpeptidase [K19236]
  IY59_11880: signal transduction protein PmrD [K19238]
